AGORA2 Escherichia coli KTE183: Plant polysaccharide degradation
Organism: Escherichia coli KTE183
5 reactions and 4 genes.

1. UDP-apiose:apigenin 7-O-beta-D-glucoside 2-O-beta-D-apiofuranosyltransferase
   Apigenin 7-O-beta-D-glucoside + UDP-apiose ⇌ Apigenin 7-O-[beta-D-apiosyl-(1->2)-beta-D-glucoside] + H+ + UDP  (cytosol)
   Genes: A13C_RS03315

2. ATP:L-arabinose 1-phosphotransferase
   L-arabinose + ATP ⇌ ADP + beta-L-Arabinose 1-phosphate  (cytosol)
   Genes: A13C_RS08260 or WP_000144110.1

3. a-galactosidase (melibiose), EC 3.2.1.22
   H2O + Melibiose → D-Galactose + D-glucose  (cytosol)
   Genes: A13C_RS07045

4. a-galactosidase (stachyose), EC 3.2.1.22
   H2O + Stachyose ⇌ D-Galactose + Raffinose  (cytosol)
   Genes: A13C_RS07045

5. Raffinose galactohydrolase, EC 3.2.1.22
   H2O + Raffinose → D-Galactose + Sucrose  (cytosol)
   Genes: A13C_RS07045

Genes: A13C_RS03315, A13C_RS08260, WP_000144110.1, A13C_RS07045